Metabolic pathways - Streptococcus sp. NPS 308 (part 1 of 4)
KEGG pathway strn01100
Organism: Streptococcus sp. NPS 308 (Prokaryotes > Bacteria > Bacilli > Streptococcus)
Genes are placed on KEGG's reference pathway by orthology. The organism may not use every step.
Class: Pathway map

Fatty acid biosynthesis, elongation (module M00083, complete in this genome)
1) Acetyl-[acyl-carrier protein] + Malonyl-[acyl-carrier protein] <=> Acetoacetyl-[acp]. Acetyl-[acyl-carrier protein] + Malonyl-[acyl-carrier protein] <=> Acetoacetyl-[acp] + CO2 + Acyl-carrier protein (R04355, EC 2.3.1.179). Catalysed by 3-oxoacyl-[acyl-carrier-protein] synthase II: fabF (SNAG_1544).
2) Acetoacetyl-[acp] <=> (3R)-3-Hydroxybutanoyl-[acyl-carrier protein]. (3R)-3-Hydroxybutanoyl-[acyl-carrier protein] + NADP+ <=> Acetoacetyl-[acp] + NADPH + H+ (R04533, EC 1.1.1.100). Catalysed by 3-oxoacyl-[acyl-carrier protein] reductase: cpnA (SNAG_1213), fabG (SNAG_1545).
3) (3R)-3-Hydroxybutanoyl-[acyl-carrier protein] <=> But-2-enoyl-[acyl-carrier protein]. (3R)-3-Hydroxybutanoyl-[acyl-carrier protein] <=> But-2-enoyl-[acyl-carrier protein] + H2O (R04428, EC 4.2.1.59). Catalysed by 3-hydroxyacyl-[acyl-carrier-protein] dehydratase: fabZ (SNAG_1542).
4) But-2-enoyl-[acyl-carrier protein] <=> Butyryl-[acp]. Butyryl-[acp] + NAD+ <=> But-2-enoyl-[acyl-carrier protein] + NADH + H+ (R04429, EC 1.3.1.9). Catalysed by enoyl-[acyl-carrier protein] reductase II: SNAG_1547, SNAG_1859.
5) Butyryl-[acp] + Malonyl-[acyl-carrier protein] <=> 3-Oxohexanoyl-[acp]. Butyryl-[acp] + Malonyl-[acyl-carrier protein] <=> 3-Oxohexanoyl-[acp] + CO2 + Acyl-carrier protein (R04952, EC 2.3.1.179). Catalysed by 3-oxoacyl-[acyl-carrier-protein] synthase II: fabF.
6) 3-Oxohexanoyl-[acp] <=> (3R)-3-Hydroxyhexanoyl-[acyl-carrier protein]. (3R)-3-Hydroxyhexanoyl-[acyl-carrier protein] + NADP+ <=> 3-Oxohexanoyl-[acp] + NADPH + H+ (R04953, EC 1.1.1.100). Catalysed by 3-oxoacyl-[acyl-carrier protein] reductase: cpnA, fabG.
7) (3R)-3-Hydroxyhexanoyl-[acyl-carrier protein] <=> trans-Hex-2-enoyl-[acp]. (3R)-3-Hydroxyhexanoyl-[acyl-carrier protein] <=> trans-Hex-2-enoyl-[acp] + H2O (R04954, EC 4.2.1.59). Catalysed by 3-hydroxyacyl-[acyl-carrier-protein] dehydratase: fabZ.
8) trans-Hex-2-enoyl-[acp] <=> Hexanoyl-[acp]. Hexanoyl-[acp] + NAD+ <=> trans-Hex-2-enoyl-[acp] + NADH + H+ (R04955, EC 1.3.1.9). Catalysed by enoyl-[acyl-carrier protein] reductase II: SNAG_1547, SNAG_1859.
9) Hexanoyl-[acp] + Malonyl-[acyl-carrier protein] <=> 3-Oxooctanoyl-[acp]. Hexanoyl-[acp] + Malonyl-[acyl-carrier protein] <=> 3-Oxooctanoyl-[acp] + CO2 + Acyl-carrier protein (R04957, EC 2.3.1.179). Catalysed by 3-oxoacyl-[acyl-carrier-protein] synthase II: fabF.
10) 3-Oxooctanoyl-[acp] <=> (3R)-3-Hydroxyoctanoyl-[acyl-carrier protein]. (3R)-3-Hydroxyoctanoyl-[acyl-carrier protein] + NADP+ <=> 3-Oxooctanoyl-[acp] + NADPH + H+ (R04536, EC 1.1.1.100). Catalysed by 3-oxoacyl-[acyl-carrier protein] reductase: cpnA, fabG.
11) (3R)-3-Hydroxyoctanoyl-[acyl-carrier protein] <=> trans-Oct-2-enoyl-[acp]. (3R)-3-Hydroxyoctanoyl-[acyl-carrier protein] <=> trans-Oct-2-enoyl-[acp] + H2O (R04537, EC 4.2.1.59). Catalysed by 3-hydroxyacyl-[acyl-carrier-protein] dehydratase: fabZ.
12) trans-Oct-2-enoyl-[acp] <=> Octanoyl-[acp]. Octanoyl-[acp] + NAD+ <=> trans-Oct-2-enoyl-[acp] + NADH + H+ (R04958, EC 1.3.1.9). Catalysed by enoyl-[acyl-carrier protein] reductase II: SNAG_1547, SNAG_1859.
13) Octanoyl-[acp] + Malonyl-[acyl-carrier protein] <=> 3-Oxodecanoyl-[acp]. Octanoyl-[acp] + Malonyl-[acyl-carrier protein] <=> 3-Oxodecanoyl-[acp] + CO2 + Acyl-carrier protein (R04960, EC 2.3.1.179). Catalysed by 3-oxoacyl-[acyl-carrier-protein] synthase II: fabF.
14) 3-Oxodecanoyl-[acp] <=> (3R)-3-Hydroxydecanoyl-[acyl-carrier protein]. (3R)-3-Hydroxydecanoyl-[acyl-carrier protein] + NADP+ <=> 3-Oxodecanoyl-[acp] + NADPH (R04534, EC 1.1.1.100). Catalysed by 3-oxoacyl-[acyl-carrier protein] reductase: cpnA, fabG.
15) (3R)-3-Hydroxydecanoyl-[acyl-carrier protein] <=> trans-Dec-2-enoyl-[acp]. (3R)-3-Hydroxydecanoyl-[acyl-carrier protein] <=> trans-Dec-2-enoyl-[acp] + H2O (R04535, EC 4.2.1.59). Catalysed by 3-hydroxyacyl-[acyl-carrier-protein] dehydratase: fabZ.
16) trans-Dec-2-enoyl-[acp] <=> Decanoyl-[acp]. Decanoyl-[acp] + NAD+ <=> trans-Dec-2-enoyl-[acp] + NADH + H+ (R04961, EC 1.3.1.9). Catalysed by enoyl-[acyl-carrier protein] reductase II: SNAG_1547, SNAG_1859.
17) Decanoyl-[acp] + Malonyl-[acyl-carrier protein] <=> 3-Oxododecanoyl-[acp]. Decanoyl-[acp] + Malonyl-[acyl-carrier protein] <=> 3-Oxododecanoyl-[acp] + CO2 + Acyl-carrier protein (R04963, EC 2.3.1.179). Catalysed by 3-oxoacyl-[acyl-carrier-protein] synthase II: fabF.
18) 3-Oxododecanoyl-[acp] <=> (3R)-3-Hydroxydodecanoyl-[acyl-carrier protein]. (3R)-3-Hydroxydodecanoyl-[acyl-carrier protein] + NADP+ <=> 3-Oxododecanoyl-[acp] + NADPH + H+ (R04964, EC 1.1.1.100). Catalysed by 3-oxoacyl-[acyl-carrier protein] reductase: cpnA, fabG.
19) (3R)-3-Hydroxydodecanoyl-[acyl-carrier protein] <=> trans-Dodec-2-enoyl-[acp]. (3R)-3-Hydroxydodecanoyl-[acyl-carrier protein] <=> trans-Dodec-2-enoyl-[acp] + H2O (R04965, EC 4.2.1.59). Catalysed by 3-hydroxyacyl-[acyl-carrier-protein] dehydratase: fabZ.
20) trans-Dodec-2-enoyl-[acp] <=> Dodecanoyl-[acyl-carrier protein]. Dodecanoyl-[acyl-carrier protein] + NAD+ <=> trans-Dodec-2-enoyl-[acp] + NADH + H+ (R04724, EC 1.3.1.9). Catalysed by enoyl-[acyl-carrier protein] reductase II: SNAG_1547, SNAG_1859.
21) Dodecanoyl-[acyl-carrier protein] + Malonyl-[acyl-carrier protein] <=> 3-Oxotetradecanoyl-[acp]. Dodecanoyl-[acyl-carrier protein] + Malonyl-[acyl-carrier protein] <=> 3-Oxotetradecanoyl-[acp] + CO2 + Acyl-carrier protein (R04726, EC 2.3.1.179). Catalysed by 3-oxoacyl-[acyl-carrier-protein] synthase II: fabF.
22) 3-Oxotetradecanoyl-[acp] <=> (3R)-3-Hydroxytetradecanoyl-[acyl-carrier protein]. (3R)-3-Hydroxytetradecanoyl-[acyl-carrier protein] + NADP+ <=> 3-Oxotetradecanoyl-[acp] + NADPH + H+ (R04566, EC 1.1.1.100). Catalysed by 3-oxoacyl-[acyl-carrier protein] reductase: cpnA, fabG.
23) (3R)-3-Hydroxytetradecanoyl-[acyl-carrier protein] <=> trans-Tetradec-2-enoyl-[acp]. (3R)-3-Hydroxytetradecanoyl-[acyl-carrier protein] <=> trans-Tetradec-2-enoyl-[acp] + H2O (R04568, EC 4.2.1.59). Catalysed by 3-hydroxyacyl-[acyl-carrier-protein] dehydratase: fabZ.
24) trans-Tetradec-2-enoyl-[acp] <=> Tetradecanoyl-[acp]. Tetradecanoyl-[acp] + NAD+ <=> trans-Tetradec-2-enoyl-[acp] + NADH + H+ (R04966, EC 1.3.1.9). Catalysed by enoyl-[acyl-carrier protein] reductase II: SNAG_1547, SNAG_1859.
25) Tetradecanoyl-[acp] + Malonyl-[acyl-carrier protein] <=> 3-Oxohexadecanoyl-[acp]. Tetradecanoyl-[acp] + Malonyl-[acyl-carrier protein] <=> 3-Oxohexadecanoyl-[acp] + CO2 + Acyl-carrier protein (R04968, EC 2.3.1.179). Catalysed by 3-oxoacyl-[acyl-carrier-protein] synthase II: fabF.
26) 3-Oxohexadecanoyl-[acp] <=> (3R)-3-Hydroxypalmitoyl-[acyl-carrier protein]. (3R)-3-Hydroxypalmitoyl-[acyl-carrier protein] + NADP+ <=> 3-Oxohexadecanoyl-[acp] + NADPH + H+ (R04543, EC 1.1.1.100). Catalysed by 3-oxoacyl-[acyl-carrier protein] reductase: cpnA, fabG.
27) (3R)-3-Hydroxypalmitoyl-[acyl-carrier protein] <=> trans-Hexadec-2-enoyl-[acp]. (3R)-3-Hydroxypalmitoyl-[acyl-carrier protein] <=> trans-Hexadec-2-enoyl-[acp] + H2O (R04544, EC 4.2.1.59). Catalysed by 3-hydroxyacyl-[acyl-carrier-protein] dehydratase: fabZ.
28) trans-Hexadec-2-enoyl-[acp] <=> Hexadecanoyl-[acp]. Hexadecanoyl-[acp] + NAD+ <=> trans-Hexadec-2-enoyl-[acp] + NADH + H+ (R04969, EC 1.3.1.9). Catalysed by enoyl-[acyl-carrier protein] reductase II: SNAG_1547, SNAG_1859.

Valine/isoleucine biosynthesis, pyruvate => valine / 2-oxobutanoate => isoleucine (module M00019, complete in this genome)
1) Pyruvate <=> (S)-2-Acetolactate. (S)-2-Acetolactate + CO2 <=> 2 Pyruvate (R00226, EC 2.2.1.6). Catalysed by acetolactate synthase I/II/III large subunit: ilvB (SNAG_1626); acetolactate synthase I/III small subunit: ilvH (SNAG_1625).
2) (S)-2-Acetolactate <=> 3-Hydroxy-3-methyl-2-oxobutanoic acid (R05071, EC 1.1.1.86). Catalysed by ketol-acid reductoisomerase: ilvC (SNAG_1624).
3) 3-Hydroxy-3-methyl-2-oxobutanoic acid => (R)-2,3-Dihydroxy-3-methylbutanoate. (R)-2,3-Dihydroxy-3-methylbutanoate + NADP+ <=> 3-Hydroxy-3-methyl-2-oxobutanoic acid + NADPH + H+ (R04440, EC 1.1.1.86). Catalysed by ketol-acid reductoisomerase: ilvC.
Alternative to steps 2-3: (S)-2-Acetolactate => (R)-2,3-Dihydroxy-3-methylbutanoate. (R)-2,3-Dihydroxy-3-methylbutanoate + NADP+ <=> (S)-2-Acetolactate + NADPH + H+ (R04439, EC 1.1.1.86). Catalysed by ketol-acid reductoisomerase: ilvC.
4) (R)-2,3-Dihydroxy-3-methylbutanoate <=> 3-Methyl-2-oxobutanoic acid. (R)-2,3-Dihydroxy-3-methylbutanoate <=> 3-Methyl-2-oxobutanoic acid + H2O (R04441, EC 4.2.1.9). Catalysed by dihydroxy-acid dehydratase: ilvD (SNAG_0165).
5) 3-Methyl-2-oxobutanoic acid <=> L-Valine. L-Valine + 2-Oxoglutarate <=> 3-Methyl-2-oxobutanoic acid + L-Glutamate (R01214, EC 2.6.1.42). Catalysed by branched-chain amino acid aminotransferase: ilvE (SNAG_0853).
6) New starting compound: 2-Oxobutanoate <=> (S)-2-Aceto-2-hydroxybutanoate. Pyruvate + 2-Oxobutanoate <=> (S)-2-Aceto-2-hydroxybutanoate + CO2 (R08648, EC 2.2.1.6). Catalysed by acetolactate synthase I/II/III large subunit: ilvB; acetolactate synthase I/III small subunit: ilvH.
7) (S)-2-Aceto-2-hydroxybutanoate <=> (R)-3-Hydroxy-3-methyl-2-oxopentanoate (R05069, EC 1.1.1.86). Catalysed by ketol-acid reductoisomerase: ilvC.
8) (R)-3-Hydroxy-3-methyl-2-oxopentanoate => (R)-2,3-Dihydroxy-3-methylpentanoate. (R)-2,3-Dihydroxy-3-methylpentanoate + NADP+ <=> (R)-3-Hydroxy-3-methyl-2-oxopentanoate + NADPH + H+ (R05068, EC 1.1.1.86). Catalysed by ketol-acid reductoisomerase: ilvC.
9) (R)-2,3-Dihydroxy-3-methylpentanoate <=> (S)-3-Methyl-2-oxopentanoic acid. (R)-2,3-Dihydroxy-3-methylpentanoate <=> (S)-3-Methyl-2-oxopentanoic acid + H2O (R05070, EC 4.2.1.9). Catalysed by dihydroxy-acid dehydratase: ilvD.
10) (S)-3-Methyl-2-oxopentanoic acid <=> L-Isoleucine. L-Isoleucine + 2-Oxoglutarate <=> (S)-3-Methyl-2-oxopentanoic acid + L-Glutamate (R02199, EC 2.6.1.42). Catalysed by branched-chain amino acid aminotransferase: ilvE.

De novo purine biosynthesis, PRPP + glutamine => IMP (module M00048, complete in this genome)
1) 5-Phospho-alpha-D-ribose 1-diphosphate + L-Glutamine <=> 5-Phosphoribosylamine. 5-Phosphoribosylamine + Diphosphate + L-Glutamate <=> L-Glutamine + 5-Phospho-alpha-D-ribose 1-diphosphate + H2O (R01072, EC 2.4.2.14). Catalysed by amidophosphoribosyltransferase: purF (SNAG_0099).
2) 5-Phosphoribosylamine <=> 5'-Phosphoribosylglycinamide. ATP + 5-Phosphoribosylamine + Glycine <=> ADP + Orthophosphate + 5'-Phosphoribosylglycinamide (R04144, EC 6.3.4.13). Catalysed by phosphoribosylamine---glycine ligase: purD (SNAG_0104).
3) 5'-Phosphoribosylglycinamide <=> 5'-Phosphoribosyl-N-formylglycinamide. 10-Formyltetrahydrofolate + 5'-Phosphoribosylglycinamide <=> Tetrahydrofolate + 5'-Phosphoribosyl-N-formylglycinamide (R04325, EC 2.1.2.2). Catalysed by phosphoribosylglycinamide formyltransferase 1: purN (SNAG_0101).
4) 5'-Phosphoribosyl-N-formylglycinamide <=> 2-(Formamido)-N1-(5'-phosphoribosyl)acetamidine. ATP + 5'-Phosphoribosyl-N-formylglycinamide + L-Glutamine + H2O <=> ADP + Orthophosphate + 2-(Formamido)-N1-(5'-phosphoribosyl)acetamidine + L-Glutamate (R04463, EC 6.3.5.3). Catalysed by phosphoribosylformylglycinamidine synthase: purL (SNAG_0098).
5) 2-(Formamido)-N1-(5'-phosphoribosyl)acetamidine <=> Aminoimidazole ribotide. ATP + 2-(Formamido)-N1-(5'-phosphoribosyl)acetamidine <=> ADP + Orthophosphate + Aminoimidazole ribotide (R04208, EC 6.3.3.1). Catalysed by phosphoribosylformylglycinamidine cyclo-ligase: purM (SNAG_0100).
6) Aminoimidazole ribotide <=> 5-Carboxyamino-1-(5-phospho-D-ribosyl)imidazole. ATP + Aminoimidazole ribotide + HCO3- <=> ADP + Orthophosphate + 5-Carboxyamino-1-(5-phospho-D-ribosyl)imidazole (R07404, EC 6.3.4.18). Catalysed by 5-(carboxyamino)imidazole ribonucleotide synthase: purK (SNAG_0106).
7) 5-Carboxyamino-1-(5-phospho-D-ribosyl)imidazole <=> 1-(5-Phospho-D-ribosyl)-5-amino-4-imidazolecarboxylate (R07405, EC 5.4.99.18). Catalysed by 5-(carboxyamino)imidazole ribonucleotide mutase: purE (SNAG_0105).
8) 1-(5-Phospho-D-ribosyl)-5-amino-4-imidazolecarboxylate <=> 1-(5'-Phosphoribosyl)-5-amino-4-(N-succinocarboxamide)-imidazole. ATP + 1-(5-Phospho-D-ribosyl)-5-amino-4-imidazolecarboxylate + L-Aspartate <=> ADP + Orthophosphate + 1-(5'-Phosphoribosyl)-5-amino-4-(N-succinocarboxamide)-imidazole (R04591, EC 6.3.2.6). Catalysed by phosphoribosylaminoimidazole-succinocarboxamide synthase: purC (SNAG_0097).
9) 1-(5'-Phosphoribosyl)-5-amino-4-(N-succinocarboxamide)-imidazole <=> 1-(5'-Phosphoribosyl)-5-amino-4-imidazolecarboxamide. 1-(5'-Phosphoribosyl)-5-amino-4-(N-succinocarboxamide)-imidazole <=> Fumarate + 1-(5'-Phosphoribosyl)-5-amino-4-imidazolecarboxamide (R04559, EC 4.3.2.2). Catalysed by adenylosuccinate lyase: purB (SNAG_0108).
10) 1-(5'-Phosphoribosyl)-5-amino-4-imidazolecarboxamide <=> 1-(5'-Phosphoribosyl)-5-formamido-4-imidazolecarboxamide. 10-Formyltetrahydrofolate + 1-(5'-Phosphoribosyl)-5-amino-4-imidazolecarboxamide <=> Tetrahydrofolate + 1-(5'-Phosphoribosyl)-5-formamido-4-imidazolecarboxamide (R04560, EC 2.1.2.3). Catalysed by phosphoribosylaminoimidazolecarboxamide formyltransferase / IMP cyclohydrolase: purH (SNAG_0103).
11) 1-(5'-Phosphoribosyl)-5-formamido-4-imidazolecarboxamide <=> IMP. IMP + H2O <=> 1-(5'-Phosphoribosyl)-5-formamido-4-imidazolecarboxamide (R01127, EC 3.5.4.10). Catalysed by phosphoribosylaminoimidazolecarboxamide formyltransferase / IMP cyclohydrolase: purH.

Glycolysis (Embden-Meyerhof pathway), glucose => pyruvate (module M00001, complete in this genome)
1) alpha-D-Glucose <=> alpha-D-Glucose 6-phosphate. ATP + alpha-D-Glucose <=> ADP + alpha-D-Glucose 6-phosphate (R01786, EC 2.7.1.2). Catalysed by glucokinase: glcK (SNAG_0658).
2) alpha-D-Glucose 6-phosphate <=> D-Fructose 6-phosphate (R13199, EC 5.3.1.9). Catalysed by glucose-6-phosphate isomerase: pgi (SNAG_0205).
3) D-Fructose 6-phosphate <=> D-Fructose 1,6-bisphosphate. ATP + D-Fructose 6-phosphate <=> ADP + D-Fructose 1,6-bisphosphate (R00756, EC 2.7.1.11). Catalysed by 6-phosphofructokinase 1: pfkA (SNAG_1149).
4) D-Fructose 1,6-bisphosphate <=> Glycerone phosphate + D-Glyceraldehyde 3-phosphate (R01068, EC 4.1.2.13). Catalysed by fructose-bisphosphate aldolase, class II: fba (SNAG_1398).
5) Glycerone phosphate <=> D-Glyceraldehyde 3-phosphate. D-Glyceraldehyde 3-phosphate <=> Glycerone phosphate (R01015, EC 5.3.1.1). Catalysed by triosephosphate isomerase (TIM): tpiA (SNAG_1421).
6) D-Glyceraldehyde 3-phosphate <=> 3-Phospho-D-glyceroyl phosphate. D-Glyceraldehyde 3-phosphate + Orthophosphate + NAD+ <=> 3-Phospho-D-glyceroyl phosphate + NADH + H+ (R01061, EC 1.2.1.12). Catalysed by glyceraldehyde 3-phosphate dehydrogenase (phosphorylating): gap (SNAG_0260).
7) 3-Phospho-D-glyceroyl phosphate <=> 3-Phospho-D-glycerate. ATP + 3-Phospho-D-glycerate <=> ADP + 3-Phospho-D-glyceroyl phosphate (R01512, EC 2.7.2.3). Catalysed by phosphoglycerate kinase: pgk (SNAG_0387).
8) 3-Phospho-D-glycerate <=> 2-Phospho-D-glycerate. 2-Phospho-D-glycerate <=> 3-Phospho-D-glycerate (R01518, EC 5.4.2.11). Catalysed by 2,3-bisphosphoglycerate-dependent phosphoglycerate mutase: gpmA_1 (SNAG_0571).
9) 2-Phospho-D-glycerate <=> Phosphoenolpyruvate. 2-Phospho-D-glycerate <=> Phosphoenolpyruvate + H2O (R00658, EC 4.2.1.11). Catalysed by enolase 1/2/3: eno (SNAG_0977).
10) Phosphoenolpyruvate <=> Pyruvate. ATP + Pyruvate <=> ADP + Phosphoenolpyruvate (R00200, EC 2.7.1.40). Catalysed by pyruvate kinase: pyk (SNAG_1148).

Methionine biosynthesis, aspartate => homoserine => methionine (module M00017, complete in this genome)
1) L-Aspartate <=> 4-Phospho-L-aspartate. ATP + L-Aspartate <=> ADP + 4-Phospho-L-aspartate (R00480, EC 2.7.2.4). Catalysed by aspartate kinase: yclM (SNAG_1552).
2) 4-Phospho-L-aspartate <=> L-Aspartate 4-semialdehyde. L-Aspartate 4-semialdehyde + Orthophosphate + NADP+ <=> 4-Phospho-L-aspartate + NADPH + H+ (R02291, EC 1.2.1.11). Catalysed by aspartate-semialdehyde dehydrogenase: asd (SNAG_1063).
3) L-Aspartate 4-semialdehyde <=> L-Homoserine. L-Homoserine + NAD+ <=> L-Aspartate 4-semialdehyde + NADH + H+ (R01773, EC 1.1.1.3). Catalysed by homoserine dehydrogenase: hom (SNAG_0728). Alternatively: L-Homoserine + NADP+ <=> L-Aspartate 4-semialdehyde + NADPH + H+ (R01775, EC 1.1.1.3). Catalysed by homoserine dehydrogenase: hom.
4) L-Homoserine <=> O-Succinyl-L-homoserine. Succinyl-CoA + L-Homoserine <=> CoA + O-Succinyl-L-homoserine (R01777, EC 2.3.1.46). Catalysed by homoserine O-succinyltransferase/O-acetyltransferase: metA (SNAG_1423).
5) O-Succinyl-L-homoserine <=> L-Cystathionine. O-Succinyl-L-homoserine + L-Cysteine <=> L-Cystathionine + Succinate (R03260, EC 2.5.1.48). Catalysed by cystathionine gamma-synthase: metI (SNAG_0631).
6) From the product of step 3: L-Homoserine <=> O-Phospho-L-homoserine. ATP + L-Homoserine <=> ADP + O-Phospho-L-homoserine (R01771, EC 2.7.1.39). Catalysed by homoserine kinase: thrB_1 (SNAG_0729).
7) O-Phospho-L-homoserine <=> L-Cystathionine. Reaction R13363. No gene is listed for this step.
8) L-Cystathionine <=> L-Homocysteine. L-Cystathionine + H2O <=> L-Homocysteine + Ammonia + Pyruvate (R01286, EC 4.4.1.13). Catalysed by cysteine-S-conjugate beta-lyase: patB (SNAG_0632).
9) L-Homocysteine <=> L-Methionine. 5-Methyltetrahydropteroyltri-L-glutamate + L-Homocysteine <=> Tetrahydropteroyltri-L-glutamate + L-Methionine (R04405, EC 2.1.1.14). Catalysed by 5-methyltetrahydropteroyltriglutamate--homocysteine methyltransferase: metE (SNAG_1486).

Deoxyribonucleotide biosynthesis, ADP/GDP/CDP/UDP => dATP/dGTP/dCTP/dUTP (module M00053, complete in this genome)
1) ADP <=> dADP. dADP + Thioredoxin disulfide + H2O <=> Thioredoxin + ADP (R02017, EC 1.17.4.1). Catalysed by ribonucleoside-diphosphate reductase alpha chain: nrdE2 (SNAG_1081); ribonucleoside-diphosphate reductase beta chain: nrdF (SNAG_1083).
2) dADP <=> dATP. ATP + dADP <=> ADP + dATP (R01137, EC 2.7.4.6). Catalysed by nucleoside-diphosphate kinase: ndk (SNAG_1658).
3) New starting compound: GDP <=> dGDP. dGDP + Thioredoxin disulfide + H2O <=> GDP + Thioredoxin (R02019, EC 1.17.4.1). Catalysed by ribonucleoside-diphosphate reductase alpha chain: nrdE2; ribonucleoside-diphosphate reductase beta chain: nrdF.
4) dGDP <=> dGTP. ATP + dGDP <=> ADP + dGTP (R01857, EC 2.7.4.6). Catalysed by nucleoside-diphosphate kinase: ndk.
5) New starting compound: CDP <=> dCDP. dCDP + Thioredoxin disulfide + H2O <=> Thioredoxin + CDP (R02024, EC 1.17.4.1). Catalysed by ribonucleoside-diphosphate reductase alpha chain: nrdE2; ribonucleoside-diphosphate reductase beta chain: nrdF.
6) dCDP <=> dCTP. ATP + dCDP <=> ADP + dCTP (R02326, EC 2.7.4.6). Catalysed by nucleoside-diphosphate kinase: ndk.
7) New starting compound: UDP <=> dUDP. dUDP + Thioredoxin disulfide + H2O <=> Thioredoxin + UDP (R02018, EC 1.17.4.1). Catalysed by ribonucleoside-diphosphate reductase alpha chain: nrdE2; ribonucleoside-diphosphate reductase beta chain: nrdF.
8) dUDP <=> dUTP. ATP + dUDP <=> ADP + dUTP (R02331, EC 2.7.4.6). Catalysed by nucleoside-diphosphate kinase: ndk.

UDP-MurNAc biosynthesis, Fru-6P => UDP-MurNAc (module M00995, complete in this genome)
1) D-Fructose 6-phosphate <=> D-Glucosamine 6-phosphate. L-Glutamine + D-Fructose 6-phosphate <=> L-Glutamate + D-Glucosamine 6-phosphate (R00768, EC 2.6.1.16). Catalysed by glutamine---fructose-6-phosphate transaminase (isomerizing): glmS (SNAG_1663).
2) D-Glucosamine 6-phosphate <=> alpha-D-Glucosamine 1-phosphate. alpha-D-Glucosamine 1-phosphate <=> D-Glucosamine 6-phosphate (R02060, EC 5.4.2.10). Catalysed by phosphoglucosamine mutase: glmM (SNAG_0598).
3) alpha-D-Glucosamine 1-phosphate <=> N-Acetyl-alpha-D-glucosamine 1-phosphate. Acetyl-CoA + alpha-D-Glucosamine 1-phosphate <=> CoA + N-Acetyl-alpha-D-glucosamine 1-phosphate (R05332, EC 2.3.1.157). Catalysed by bifunctional UDP-N-acetylglucosamine pyrophosphorylase / glucosamine-1-phosphate N-acetyltransferase: glmU (SNAG_1110).
4) N-Acetyl-alpha-D-glucosamine 1-phosphate <=> UDP-N-acetyl-alpha-D-glucosamine. UTP + N-Acetyl-alpha-D-glucosamine 1-phosphate <=> Diphosphate + UDP-N-acetyl-alpha-D-glucosamine (R00416, EC 2.7.7.23). Catalysed by bifunctional UDP-N-acetylglucosamine pyrophosphorylase / glucosamine-1-phosphate N-acetyltransferase: glmU.
5) UDP-N-acetyl-alpha-D-glucosamine <=> UDP-N-acetyl-3-(1-carboxyvinyl)-D-glucosamine. Phosphoenolpyruvate + UDP-N-acetyl-alpha-D-glucosamine <=> UDP-N-acetyl-3-(1-carboxyvinyl)-D-glucosamine + Orthophosphate (R00660, EC 2.5.1.7). Catalysed by UDP-N-acetylglucosamine 1-carboxyvinyltransferase: murA1 (SNAG_0328), murAB (SNAG_1147).
6) UDP-N-acetyl-3-(1-carboxyvinyl)-D-glucosamine <=> UDP-N-acetylmuramate. UDP-N-acetylmuramate + NAD+ <=> UDP-N-acetyl-3-(1-carboxyvinyl)-D-glucosamine + NADH + H+ (R03191, EC 1.3.1.98). Catalysed by UDP-N-acetylmuramate dehydrogenase: murB (SNAG_0700). Alternatively: UDP-N-acetylmuramate + NADP+ <=> UDP-N-acetyl-3-(1-carboxyvinyl)-D-glucosamine + NADPH + H+ (R03192, EC 1.3.1.98). Catalysed by UDP-N-acetylmuramate dehydrogenase: murB.

Tryptophan biosynthesis, chorismate => tryptophan (module M00023, complete in this genome)
1) Chorismate <=> Anthranilate. Chorismate + Ammonia <=> Anthranilate + Pyruvate + H2O (R00985, EC 4.1.3.27). Catalysed by anthranilate synthase component I: trpE (SNAG_0481); anthranilate synthase component II: pabA (SNAG_0482). Alternatively: Chorismate + L-Glutamine <=> Anthranilate + Pyruvate + L-Glutamate (R00986, EC 4.1.3.27). Catalysed by anthranilate synthase component I: trpE; anthranilate synthase component II: pabA.
2) Anthranilate <=> N-(5-Phospho-D-ribosyl)anthranilate. N-(5-Phospho-D-ribosyl)anthranilate + Diphosphate <=> Anthranilate + 5-Phospho-alpha-D-ribose 1-diphosphate (R01073, EC 2.4.2.18). Catalysed by anthranilate phosphoribosyltransferase: trpD (SNAG_0483).
3) N-(5-Phospho-D-ribosyl)anthranilate <=> 1-(2-Carboxyphenylamino)-1-deoxy-D-ribulose 5-phosphate (R03509, EC 5.3.1.24). Catalysed by phosphoribosylanthranilate isomerase: trpF (SNAG_0485).
4) 1-(2-Carboxyphenylamino)-1-deoxy-D-ribulose 5-phosphate <=> Indoleglycerol phosphate. 1-(2-Carboxyphenylamino)-1-deoxy-D-ribulose 5-phosphate <=> Indoleglycerol phosphate + CO2 + H2O (R03508, EC 4.1.1.48). Catalysed by indole-3-glycerol phosphate synthase: trpC (SNAG_0484).
5) Indoleglycerol phosphate <=> L-Tryptophan. L-Serine + Indoleglycerol phosphate <=> L-Tryptophan + D-Glyceraldehyde 3-phosphate + H2O (R02722, EC 4.2.1.20). Catalysed by tryptophan synthase alpha chain: trpA (SNAG_0487); tryptophan synthase beta chain: trpB_1 (SNAG_0480), trpB_2 (SNAG_0486).

Pyrimidine deoxyribonucleotide biosynthesis, UDP => dTTP (module M00938, complete in this genome)
1) UDP <=> dUDP. Reaction R02018 (nrdE2, nrdF), as in step 7 of module M00053.
2) dUDP <=> dUTP. Reaction R02331 (ndk), as in step 8 of module M00053.
3) dUTP <=> dUMP. dUTP + H2O <=> dUMP + Diphosphate (R02100, EC 3.6.1.23). Catalysed by dUTP diphosphatase: dut (SNAG_0079).
4) dUMP <=> dTMP. dUMP + 5,10-Methylenetetrahydrofolate <=> Dihydrofolate + dTMP (R02101, EC 2.1.1.45). Catalysed by thymidylate synthase: thyA (SNAG_0659).
5) dTMP <=> dTDP. ATP + dTMP <=> ADP + dTDP (R02094, EC 2.7.4.9). Catalysed by dTMP kinase: tmk (SNAG_1238).
6) dTDP <=> dTTP. ATP + dTDP <=> ADP + dTTP (R02093, EC 2.7.4.6). Catalysed by nucleoside-diphosphate kinase: ndk.

Guanine ribonucleotide biosynthesis, IMP => GDP,GTP (module M00050, complete in this genome)
1) IMP <=> Xanthosine 5'-phosphate. IMP + NAD+ + H2O <=> Xanthosine 5'-phosphate + NADH + H+ (R01130, EC 1.1.1.205). Catalysed by IMP dehydrogenase: guaB_2 (SNAG_1889).
2) Xanthosine 5'-phosphate <=> GMP. ATP + Xanthosine 5'-phosphate + Ammonia <=> AMP + Diphosphate + GMP (R01230, EC 6.3.5.2). Catalysed by GMP synthase (glutamine-hydrolysing): guaA (SNAG_1132). Alternatively: ATP + Xanthosine 5'-phosphate + L-Glutamine + H2O <=> AMP + Diphosphate + GMP + L-Glutamate (R01231, EC 6.3.5.2). Catalysed by GMP synthase (glutamine-hydrolysing): guaA.
3) GMP <=> GDP. ATP + GMP <=> ADP + GDP (R00332, EC 2.7.4.8). Catalysed by guanylate kinase: gmk (SNAG_1511).
4) GDP <=> GTP. ATP + GDP <=> ADP + GTP (R00330, EC 2.7.4.6). Catalysed by nucleoside-diphosphate kinase: ndk.

Pyrimidine ribonucleotide biosynthesis, UMP => UDP/UTP,CDP/CTP (module M00052, complete in this genome)
1) UMP <=> UDP. ATP + UMP <=> ADP + UDP (R00158, EC 2.7.4.22). Catalysed by uridylate kinase: pyrH (SNAG_1233).
2) UDP <=> UTP. ATP + UDP <=> ADP + UTP (R00156, EC 2.7.4.6). Catalysed by nucleoside-diphosphate kinase: ndk.
3) UTP <=> CTP. ATP + UTP + Ammonia <=> ADP + Orthophosphate + CTP (R00571, EC 6.3.4.2). Catalysed by CTP synthase: pyrG (SNAG_0421). Alternatively: ATP + UTP + L-Glutamine + H2O <=> ADP + Orthophosphate + CTP + L-Glutamate (R00573, EC 6.3.4.2). Catalysed by CTP synthase: pyrG.
4) CTP <=> CDP. ATP + CDP <=> ADP + CTP (R00570, EC 2.7.4.6). Catalysed by nucleoside-diphosphate kinase: ndk.

Pentose phosphate pathway, oxidative phase, glucose-6P => ribulose-5P (module M00006, complete in this genome)
1) beta-D-Glucose 6-phosphate <=> D-Glucono-1,5-lactone 6-phosphate. beta-D-Glucose 6-phosphate + NADP+ <=> D-Glucono-1,5-lactone 6-phosphate + NADPH + H+ (R02736, EC 1.1.1.363, 1.1.1.49). Catalysed by glucose-6-phosphate 1-dehydrogenase: zwf (SNAG_0924). Alternatively: beta-D-Glucose 6-phosphate + NAD+ <=> D-Glucono-1,5-lactone 6-phosphate + NADH + H+ (R10907, EC 1.1.1.363). Catalysed by glucose-6-phosphate 1-dehydrogenase: zwf.
2) D-Glucono-1,5-lactone 6-phosphate <=> 6-Phospho-D-gluconate. D-Glucono-1,5-lactone 6-phosphate + H2O <=> 6-Phospho-D-gluconate (R02035, EC 3.1.1.31). Catalysed by 6-phosphogluconolactonase: pgl (SNAG_1121).
3) 6-Phospho-D-gluconate <=> D-Ribulose 5-phosphate. 6-Phospho-D-gluconate + NADP+ <=> D-Ribulose 5-phosphate + CO2 + NADPH + H+ (R01528, EC 1.1.1.44). Catalysed by 6-phosphogluconate dehydrogenase: gnd (SNAG_1579). Alternatively: 6-Phospho-D-gluconate + NAD+ <=> D-Ribulose 5-phosphate + CO2 + NADH + H+ (R10221, EC 1.1.1.343). Catalysed by 6-phosphogluconate dehydrogenase: gnd.

Adenine ribonucleotide biosynthesis, IMP => ADP,ATP (module M00049, complete in this genome)
1) IMP <=> N6-(1,2-Dicarboxyethyl)-AMP. GTP + IMP + L-Aspartate <=> GDP + Orthophosphate + N6-(1,2-Dicarboxyethyl)-AMP (R01135, EC 6.3.4.4). Catalysed by adenylosuccinate synthase: purA (SNAG_0022).
2) N6-(1,2-Dicarboxyethyl)-AMP <=> AMP. N6-(1,2-Dicarboxyethyl)-AMP <=> Fumarate + AMP (R01083, EC 4.3.2.2). Catalysed by adenylosuccinate lyase: purB.
3) AMP <=> ADP. ATP + AMP <=> 2 ADP (R00127, EC 2.7.4.3). Catalysed by adenylate kinase: adk (SNAG_1687).
4) ADP <=> ATP. ATP + NDP <=> ADP + Nucleoside triphosphate (R00331, EC 2.7.4.6). Catalysed by nucleoside-diphosphate kinase: ndk.

C1-unit interconversion, prokaryotes (module M00140, complete in this genome)
1) Tetrahydrofolate <=> 5,10-Methylenetetrahydrofolate. 5,10-Methylenetetrahydrofolate + Glycine + H2O <=> Tetrahydrofolate + L-Serine (R00945, EC 2.1.2.1). Catalysed by glycine hydroxymethyltransferase: glyA (SNAG_1054).
2) 5,10-Methylenetetrahydrofolate <=> 5,10-Methenyltetrahydrofolate. 5,10-Methylenetetrahydrofolate + NADP+ <=> 5,10-Methenyltetrahydrofolate + NADPH (R01220, EC 1.5.1.5). Catalysed by methylenetetrahydrofolate dehydrogenase (NADP+) / methenyltetrahydrofolate cyclohydrolase: folD (SNAG_1331).
3) 5,10-Methenyltetrahydrofolate <=> 10-Formyltetrahydrofolate. 5,10-Methenyltetrahydrofolate + H2O <=> 10-Formyltetrahydrofolate + H+ (R01655, EC 3.5.4.9). Catalysed by methylenetetrahydrofolate dehydrogenase (NADP+) / methenyltetrahydrofolate cyclohydrolase: folD.
4) 10-Formyltetrahydrofolate <=> Tetrahydrofolate. Tetrahydrofolate + Formate + ATP <=> ADP + Orthophosphate + 10-Formyltetrahydrofolate (R00943, EC 6.3.4.3). Catalysed by formate--tetrahydrofolate ligase: fhs1 (SNAG_0941).

Coenzyme A biosynthesis, pantothenate => CoA (module M00120, complete in this genome)
1) Pantothenate <=> D-4'-Phosphopantothenate. ATP + Pantothenate <=> ADP + D-4'-Phosphopantothenate (R03018, EC 2.7.1.33). Catalysed by type I pantothenate kinase: coaA (SNAG_0838).
2) D-4'-Phosphopantothenate <=> (R)-4'-Phosphopantothenoyl-L-cysteine. CTP + D-4'-Phosphopantothenate + L-Cysteine <=> CMP + Diphosphate + (R)-4'-Phosphopantothenoyl-L-cysteine (R04231, EC 6.3.2.5). Catalysed by phosphopantothenate---cysteine ligase (CTP): coaBC_2 (SNAG_0940).
3) (R)-4'-Phosphopantothenoyl-L-cysteine <=> Pantetheine 4'-phosphate. (R)-4'-Phosphopantothenoyl-L-cysteine <=> Pantetheine 4'-phosphate + CO2 (R03269, EC 4.1.1.36). Catalysed by phosphopantothenoylcysteine decarboxylase: coaBC_1 (SNAG_0939).
4) Pantetheine 4'-phosphate <=> Dephospho-CoA. ATP + Pantetheine 4'-phosphate <=> Diphosphate + Dephospho-CoA (R03035, EC 2.7.7.3). Catalysed by pantetheine-phosphate adenylyltransferase: coaD (SNAG_0326).
5) Dephospho-CoA <=> CoA. ATP + Dephospho-CoA <=> ADP + CoA (R00130, EC 2.7.1.24). Catalysed by dephospho-CoA kinase: coaE (SNAG_1179).

Galactose degradation, Leloir pathway, galactose => alpha-D-glucose-1P (module M00632, complete in this genome)
1) D-Galactose <=> alpha-D-Galactose (R10619, EC 5.1.3.3). Catalysed by aldose 1-epimerase: mro (SNAG_0119).
2) alpha-D-Galactose <=> alpha-D-Galactose 1-phosphate. ATP + alpha-D-Galactose <=> ADP + alpha-D-Galactose 1-phosphate (R01092, EC 2.7.1.6). Catalysed by galactokinase: galK (SNAG_0467).
3) alpha-D-Galactose 1-phosphate + UDP-glucose <=> UDP-alpha-D-galactose + D-Glucose 1-phosphate. UDP-glucose + alpha-D-Galactose 1-phosphate <=> D-Glucose 1-phosphate + UDP-alpha-D-galactose (R00955, EC 2.7.7.12). Catalysed by UDPglucose--hexose-1-phosphate uridylyltransferase: galT (SNAG_0468).
4) UDP-alpha-D-galactose <=> UDP-glucose. UDP-glucose <=> UDP-alpha-D-galactose (R00291, EC 5.1.3.2). Catalysed by UDP-glucose 4-epimerase: lnpD (SNAG_0583).

Leucine biosynthesis, 2-oxoisovalerate => 2-oxoisocaproate (module M00432, complete in this genome)
1) 3-Methyl-2-oxobutanoic acid + Acetyl-CoA <=> alpha-Isopropylmalate. alpha-Isopropylmalate + CoA <=> Acetyl-CoA + 3-Methyl-2-oxobutanoic acid + H2O (R01213, EC 2.3.3.13). Catalysed by 2-isopropylmalate synthase: leuA (SNAG_0891).
2) alpha-Isopropylmalate => (2R,3S)-3-Isopropylmalate. alpha-Isopropylmalate <=> 2-Isopropylmaleate + H2O (R03968, EC 4.2.1.33). Catalysed by 3-isopropylmalate/(R)-2-methylmalate dehydratase large subunit: leuC (SNAG_0894); 3-isopropylmalate/(R)-2-methylmalate dehydratase small subunit: leuD (SNAG_0895). Then: (2R,3S)-3-Isopropylmalate <=> 2-Isopropylmaleate + H2O (R04001, EC 4.2.1.33). Catalysed by 3-isopropylmalate/(R)-2-methylmalate dehydratase large subunit: leuC; 3-isopropylmalate/(R)-2-methylmalate dehydratase small subunit: leuD.
3) (2R,3S)-3-Isopropylmalate <=> 4-Methyl-2-oxopentanoate. (2R,3S)-3-Isopropylmalate + NAD+ <=> (2S)-2-Isopropyl-3-oxosuccinate + NADH + H+ (R04426, EC 1.1.1.85). Catalysed by 3-isopropylmalate dehydrogenase: leuB (SNAG_0892). Then: 4-Methyl-2-oxopentanoate + CO2 <=> (2S)-2-Isopropyl-3-oxosuccinate (R01652). Non-enzymatic.

Fatty acid biosynthesis, initiation (module M00082, complete in this genome)
1) Acetyl-CoA <=> Malonyl-CoA. ATP + Acetyl-CoA + HCO3- <=> ADP + Orthophosphate + Malonyl-CoA (R00742, EC 6.4.1.2). Catalysed by acetyl-CoA carboxylase, biotin carboxylase subunit: accC (SNAG_1541); acetyl-CoA carboxylase carboxyl transferase subunit alpha: accA (SNAG_1539); acetyl-CoA carboxylase carboxyl transferase subunit beta: accD (SNAG_1540); acetyl-CoA carboxylase biotin carboxyl carrier protein: accB (SNAG_1543).
2) Malonyl-CoA <=> Malonyl-[acyl-carrier protein]. Malonyl-CoA + Acyl-carrier protein <=> CoA + Malonyl-[acyl-carrier protein] (R01626, EC 2.3.1.39). Catalysed by [acyl-carrier-protein] S-malonyltransferase: fabD (SNAG_1546).
3) From the substrate of step 1: Acetyl-CoA <=> Acetyl-[acyl-carrier protein]. Reaction R01624. No gene is listed for this step.
4) Acetyl-[acyl-carrier protein] + Malonyl-[acyl-carrier protein] <=> Acetoacetyl-[acp]. Reaction R04355 (fabF), as in step 1 of module M00083.
